C_beijerinckii_13821 (DriesClose/Validation-PaRMMoSaHN): methylerythritol phosphate pathway I
Organism: an organism or community that the file does not name
13 reactions and 8 genes.

1. CTP: 2-C-Methyl-D-erythritol 4-phosphate cytidylyltransferase, EC 2.7.7.60
   CTP + 2-C-methyl-D-erythritol4-phosphate <-> PPi + 4--cytidine5-diphospho-2-C-methyl-D-erythritol  (cytosol)
   Genes: EGBHEG_24385

2. ATP:4-(Cytidine 5'-diphospho)-2-C-methyl-D-erythritol 2-phosphotransferase, EC 2.7.1.148
   ATP + 4--cytidine5-diphospho-2-C-methyl-D-erythritol -> H+ + ADP + 2-phospho-4--cytidine5-diphospho-2-C-methyl-D-erythritol  (cytosol)
   Genes: EGBHEG_24640

3. 2-Phospho-4-(cytidine 5'-diphospho)-2-C-methyl-D-erythritol CMP-lyase (cyclizing), EC 4.6.1.12
   2-phospho-4--cytidine5-diphospho-2-C-methyl-D-erythritol -> CMP + 2-C-methyl-D-erythritol2-4-cyclodiphosphate  (cytosol)
   Genes: EGBHEG_23665

4. 2C-methyl-D-erythritol 2,4 cyclodiphosphate dehydratase, EC 1.17.7.3
   H+ + NADH + 2-C-methyl-D-erythritol2-4-cyclodiphosphate -> H2O + NAD + 1-Hydroxy-2-methyl-2-butenyl 4-diphosphate  (cytosol)
   Genes: EGBHEG_19655

5. isopentenyl-diphosphate:NAD(P)+ oxidoreductase, EC 1.17.7.4, 1.17.1.2
   H+ + NADPH + 1-Hydroxy-2-methyl-2-butenyl 4-diphosphate -> H2O + NADP + Isopentenyldiphosphate  (cytosol)
   Genes: EGBHEG_03950

6. Isopentenyl-diphosphate delta3-delta2-isomerase, EC 5.3.3.2
   Isopentenyldiphosphate <-> DMAPP  (cytosol)
   Genes: EGBHEG_16345

7. 1-hydroxy-2-methyl-2-(E)-butenyl 4-diphosphate reductase (dmpp), EC 1.17.7.4, 1.17.1.2
   H2O + NAD + DMAPP -> H+ + NADH + 1-Hydroxy-2-methyl-2-butenyl 4-diphosphate  (cytosol)
   Genes: EGBHEG_03950

8. dimethyallyl diphosphate:NADP+ oxidoreductase, EC 1.17.7.4, 1.17.1.2
   H+ + NADPH + 1-Hydroxy-2-methyl-2-butenyl 4-diphosphate -> H2O + NADP + DMAPP  (cytosol)
   Genes: EGBHEG_03950

9. isopentenyl-diphosphate:NAD+ oxidoreductase, EC 1.17.7.4, 1.17.1.2
   H+ + NADH + 1-Hydroxy-2-methyl-2-butenyl 4-diphosphate -> H2O + NAD + Isopentenyldiphosphate  (cytosol)
   Genes: EGBHEG_03950

10. (E)-4-hydroxy-3-methylbut-2-enyl-diphosphate synthase, EC 1.17.7.3
   2 H+ + 2-C-methyl-D-erythritol2-4-cyclodiphosphate + 2 Reducedferredoxin -> H2O + 1-Hydroxy-2-methyl-2-butenyl 4-diphosphate + 2 Oxidizedferredoxin  (cytosol)
   Genes: EGBHEG_19655

11. 1-Deoxy-D-xylulose-5-phosphate pyruvate-lyase (carboxylating), EC 2.2.1.7, 4.1.3.37
   H+ + Pyruvate + Glyceraldehyde3-phosphate -> CO2 + 1-deoxy-D-xylulose5-phosphate  (cytosol)
   Genes: EGBHEG_22070

12. 1-Deoxy-D-xylulose-5-phosphate isomeroreductase, EC 1.1.1.267
   NADP + 2-C-methyl-D-erythritol4-phosphate <-> H+ + NADPH + 1-deoxy-D-xylulose5-phosphate  (cytosol)
   Genes: EGBHEG_19645

13. Isopentenyl phosphate isomerase, EC 5.3.3.2
   Isopentenyl phosphate <-> DMAP  (cytosol)
   Genes: EGBHEG_16345